2702.179 (emmamglass/Gardnerella_Pangenome): Starch and sucrose metabolism
Organism: Gardnerella vaginalis
15 reactions and 20 genes.
The model file names no subsystems; reactions are grouped by the subsystem or pathway that their identifiers have in BiGG, VMH, KEGG or MetaCyc, so a group may be only a fragment of its pathway.
Gene identifiers with a prefix, such as hol:HORIV_58920, appear to be sequence matches in KEGG and can belong to other species.

- H2O → beta-D-Xylose in the cytosol. D-xylose xylohydrolase (EC 3.2.1.37), encoded by hol:HORIV_58920.
- Maltose ⇌ D-Glucose + Amylose in the cytosol. Glycoside Hydrolase Family 77 Protein, Located In Cytosol (EC 2.4.1.25), encoded by gva:HMPREF0424_0251 or gva:HMPREF0424_1299.
- D-Glucoside + H2O ⇌ ROH + D-Glucose in the cytosol. D-Glucoside glucohydrolase (EC 3.2.1.21), encoded by noa:BKM31_32915 or now:GBF35_11770.
- Glucose-1-phosphate + Amylose ⇌ Phosphate + Starch in the cytosol. 1,4-alpha-D-Glucan:orthophosphate alpha-D-glucosyltransferase (EC 2.4.1.1), encoded by gva:HMPREF0424_0610 or gva:HMPREF0424_0251 or gvg:HMPREF0421_21227 or gva:HMPREF0424_1299 or gva:HMPREF0424_0023 or gvh:HMPREF9231_0306 or gva:HMPREF0424_1298.
- H2O + Starch ⇌ TRHL in the cytosol. R09995, encoded by gva:HMPREF0424_0619.
- Maltose ⇌ TRHL in the cytosol. Maltose alpha-D-glucosylmutase (EC 5.4.99.16), encoded by gva:HMPREF0424_1294.
- H2O + Maltose ⇌ 2 ALPHA-D-GLUCOSE in the cytosol. maltose glucohydrolase (EC 3.2.1.20), encoded by gwc:GWCH70_0704.
- H2O + Sucrose ⇌ FRUCTOSE + ALPHA-D-GLUCOSE in the cytosol. R06088 (EC 3.2.1.20, 3.2.1.26, 3.2.1.48), encoded by gwc:GWCH70_0704.
- Brachiose + H2O ⇌ beta-D-Glucose + ALPHA-D-GLUCOSE in the cytosol. Isomaltose 6-alpha-D-glucanohydrolase (EC 3.2.1.10), encoded by gva:HMPREF0424_1332.
- CELB + H2O ⇌ 2 beta-D-Glucose in the cytosol. Cellobiose Glucohydrolase (EC 3.2.1.21), encoded by noa:BKM31_32915 or now:GBF35_11770.
- ATP + FRUCTOSE ⇌ ADP + H+ + 6-O-phosphonato-beta-D-fructofuranose in the cytosol. Hexokinase (EC 2.7.1.1, 2.7.1.4), encoded by gva:HMPREF0424_0462.
- UDP → UDP-glucose in the cytosol. UDP-glucose:glycogen 4-alpha-D-glucosyltransferase (EC 2.4.1.11, 2.4.1.12, 2.4.1.168), encoded by mez:Mtc_0543 or nib:GU926_04155.
- H2O → beta-D-Glucose in the cytosol. 1,4-alpha-D-glucan glucohydrolase (EC 3.2.1.21, 3.2.1.3), encoded by noa:BKM31_32915 or now:GBF35_11770.
- beta-D-Glucose 1-phosphate ⇌ beta-D-Glucose 6-phosphate in the cytosol. beta-D-Glucose 1-phosphate 1,6-phosphomutase (EC 5.4.2.6), encoded by ten:LPB136_00685 or osp:Odosp_1467.
- Cyclomaltodextrin + H2O ⇌ Maltodextrin in the cytosol. Cyclomaltodextrin dextrin-hydrolase (decyclizing) (EC 3.2.1.54), encoded by gva:HMPREF0424_1313.

Genes: hol:HORIV_58920, gva:HMPREF0424_0610, gva:HMPREF0424_0251, gvg:HMPREF0421_21227, gva:HMPREF0424_1299, gva:HMPREF0424_0023, gvh:HMPREF9231_0306, gva:HMPREF0424_1298, gwc:GWCH70_0704, mez:Mtc_0543, nib:GU926_04155, noa:BKM31_32915, now:GBF35_11770, ten:LPB136_00685, osp:Odosp_1467, gva:HMPREF0424_1332, gva:HMPREF0424_1294, gva:HMPREF0424_0619, gva:HMPREF0424_1313, gva:HMPREF0424_0462